One subsystem of Path2Models BMID000000142088, a genome-scale metabolic model of Chlamydia trachomatis L2b/LST: 1 reaction and 4 genes.
The model assigns no subsystems; reactions are grouped by the KEGG pathway of their KEGG reaction, so a group may be only a fragment of its pathway. Arrows are two-way because the pipeline did not curate directions.

reaction | equation | compartment | EC | gene rule | PMID
Acetyl-CoA:carbon-dioxide ligase (ADP-forming) | H(+) + malonyl-CoA(5-) + ADP + phosphate ⇌ acetyl-CoA(4-) + ATP + bicarbonate | intracellular | 6.4.1.2 | L2BLST_00125 or L2BLST_00126 or L2BLST_00270 or L2BLST_00298 | -

Genes: L2BLST_00125, L2BLST_00126, L2BLST_00270, L2BLST_00298

Subsystem: Aflatoxin biosynthesis